AGORA2 Enterococcus faecalis RMC1: NAD metabolism
Organism: Enterococcus faecalis RMC1
11 reactions and 9 genes.

reaction | equation | compartment | EC | gene rule | PMID
NADK: NAD Kinase | ATP + NAD+ → ADP + H+ + NADP+ | cytosol | 2.7.1.23 | WO5_RS16915 | -
NADK2: NAD kinase (dTTP) | dTTP + NAD+ → dTDP + H+ + NADP+ | cytosol | 2.7.1.23 | WO5_RS16915 | -
NPR: NADH peroxidase | Hydrogen peroxide + H+ + NADH → 2 H2O + NAD+ | cytosol | - | WO5_RS13940 | -
PNP: Purine-Nucleoside Phosphorylase | phosphate + N-Ribosylnicotinamide ⇌ H+ + Nicotinamide + alpha-D-Ribose 1-phosphate | cytosol | 2.4.2.-, 2.4.2.1 | (WO5_RS04935 or WO5_RS04940) or WO5_RS04935 | -
NNAM: nicotinamidase | H2O + Nicotinamide → Nicotinate + Ammonium | cytosol | 3.5.1.19 | WO5_RS19305 | -
NAPRT: NAPRTase | H+ + Nicotinate + 5-Phospho-alpha-D-ribose 1-diphosphate → Nicotinate D-ribonucleotide + Diphosphate | cytosol | 2.4.2.11 | WO5_RS16720 | -
NNATr: Nicotinate-Nucleotide Adenylyltransferase | ATP + H+ + Nicotinate D-ribonucleotide → Deamino-NAD+ + Diphosphate | cytosol | 2.7.7.1, 2.7.7.18 | 1169299.3.2644_4.peg | -
NADS1: NAD synthase (nh3) | ATP + Deamino-NAD+ + Ammonium → AMP + H+ + NAD+ + Diphosphate | cytosol | 6.3.1.5, 6.3.5.1 | 1169299.3.2469.peg | -
NNDMBRT: Nicotinate-nucleotide dimethylbenzimidazole phosphoribosyltransferase | 5,6-Dimethylbenzimidazole + Nicotinate D-ribonucleotide → N1-(5-Phospho-alpha-D-ribosyl)-5,6-dimethylbenzimidazole + H+ + Nicotinate | cytosol | 2.4.2.21 | - | -
NP1_r: nucleotide phosphatase | H+ + Nicotinate + alpha-D-Ribose 1-phosphate ⇌ Nicotinate D-ribonucleoside + phosphate | cytosol | 2.4.2.1 | WO5_RS04940 or WO5_RS04935 | -
NT5C: Nicotinate D-Ribonucleotide Phosphohydrolase | H2O + Nicotinate D-ribonucleotide → Nicotinate D-ribonucleoside + phosphate | cytosol | 3.1.3.-, 3.1.3.5 | WO5_RS0103200 | -

Genes: WO5_RS16915, 1169299.3.2469.peg, WO5_RS16720, WO5_RS19305, 1169299.3.2644_4.peg, WO5_RS04940, WO5_RS04935, WO5_RS13940, WO5_RS0103200